One subsystem of Gut microbiome atlas model msp_1160, a genome-scale metabolic model of [Clostridiaceae] bacterium CIM:MAG 987 / [Clostridium] sp. CAG:533 (metagenomic species pangenome msp_1160): 8 reactions.
The model file names no subsystems; reactions are grouped by the subsystem or pathway that their identifiers have in BiGG, VMH, KEGG or MetaCyc, so a group may be only a fragment of its pathway.

- 2-Oxoglutarate + L-Phenylalanine <=> L-Glutamate + Phenylpyruvate in the cytosol. L-Phenylalanine:2-oxoglutarate aminotransferase (EC 2.6.1.1, 2.6.1.1, 2.6.1.9, 2.6.1.5, 2.6.1.57, 2.6.1.58, 2.6.1.9), no gene assigned.
- O2 + Phenylpyruvate => CO2 + 2-Hydroxyphenylacetate in the cytosol. Phenylpyruvate:oxygen oxidoreductase (hydroxylating,decarboxylating) (EC 1.13.11.27), no gene assigned.
- S-Adenosyl-L-methionine + Caffeoyl-CoA => S-Adenosyl-homocysteine + H+ + Feruloyl-CoA in the cytosol. S-Adenosyl-L-methionine:caffeoyl-CoA 3-O-methyltransferase (EC 2.1.1.104), no gene assigned.
- NADH + H+ + (E)-Cinnamate => NAD + Phenylpropanoate in the cytosol. Phenylpropanoate:NAD+ delta2-oxidoreductase (EC 1.3.1.31), no gene assigned.
- H2O + H+ + 2-Phenylacetamide <=> NH3 + PACT in the cytosol. 2-phenylacetamide amidohydrolase (EC 3.5.1.4), no gene assigned.
- H2O + 2-Hydroxy-6-oxonona-2,4-diene-1,9-dioate => Succinate + H+ + Oxopent-4-enoate in the cytosol. 2-hydroxy-6-ketonona-2,4-dienedioic acid hydrolase (EC 3.7.1.-), no gene assigned.
- H2O + 2-Hydroxy-6-ketononatrienedioate => H+ + Fumarate + Oxopent-4-enoate in the cytosol. 2-hydroxy-6-ketononotrienedioate hydrolase (EC 3.7.1.-), no gene assigned.
- NADH + H+ + 3-Oxoadipyl-CoA => NAD + (3S)-3-Hydroxyadipyl-CoA in the cytosol. (S)-3-hydroxyacyl-CoA:NAD+ oxidoreductase (EC 1.1.1.35), no gene assigned.

Subsystem: Phenylalanine metabolism